One subsystem of LR_RA (itsamit/BovineGut), a genome-scale metabolic model of an organism or community that the file does not name: 13 reactions and 15 genes.
The model file names no subsystems; reactions are grouped by the subsystem or pathway that their identifiers have in BiGG, VMH, KEGG or MetaCyc, so a group may be only a fragment of its pathway.

- ATP + D-fructose-1-phosphate ⇌ ADP + H+ + D-fructose-1,6-bisphosphate in the c0ra. ATP:D-fructose-1-phosphate 6-phosphotransferase (EC 2.7.1.56), encoded by ((fig|6666666.1104744.peg.1149) and unknown gene) or fig|6666666.1104744.peg.1757.
- Allulose 6-phosphate ⇌ H+ + D-fructose-6-phosphate in the c0ra. D allulose 6 phosphate 3 epimerase (EC 5.1.3.-), encoded by fig|6666666.1104744.peg.440.
- L-Fucose + ATP ⇌ L-Fucose 1-phosphate + ADP + H+ in the c0ra. ATP:6-deoxy-L-galactose 1-phosphotransferase (EC 2.7.1.52), encoded by fig|6666666.1104744.peg.1149.
- D-fructose-1-phosphate ⇌ Glycerone-phosphate + D-Glyceraldehyde in the c0ra. D-Fructose 1-phosphate D-glyceraldehyde-3-phosphate-lyase (EC 4.1.2.13), encoded by fig|6666666.1104744.peg.2822.
- D-Glyceraldehyde + ATP ⇌ ADP + H+ + Glyceraldehyde3-phosphate in the c0ra. ATP:D-glyceraldehyde 3-phosphotransferase (EC 2.7.1.28), encoded by fig|6666666.1104744.peg.797.
- D-mannose-6-phosphate ⇌ D-Mannose1-phosphate in the c0ra. D-Mannose 6-phosphate 1,6-phosphomutase (EC 5.4.2.8), encoded by fig|6666666.1104744.peg.3166.
- L-Fucose + ATP ⇌ L-Fucose 1-phosphate + ADP + H+ in the c0lr. ATP:6-deoxy-L-galactose 1-phosphotransferase (EC 2.7.1.52), encoded by fig|6666666.1104740.peg.1695.
- D-Fructose + ATP ⇌ ADP + H+ + D-fructose-1-phosphate in the c0lr. ATP:D-fructose 1-phosphotransferase (EC 2.7.1.3), encoded by fig|6666666.1104740.peg.2191.
- ATP + D-fructose-1-phosphate ⇌ ADP + H+ + D-fructose-1,6-bisphosphate in the c0lr. ATP:D-fructose-1-phosphate 6-phosphotransferase (EC 2.7.1.56), encoded by ((fig|6666666.1104740.peg.1695) and unknown gene) or fig|6666666.1104740.peg.1929.
- D-fructose-1-phosphate ⇌ Glycerone-phosphate + D-Glyceraldehyde in the c0lr. D-Fructose 1-phosphate D-glyceraldehyde-3-phosphate-lyase (EC 4.1.2.13), encoded by fig|6666666.1104740.peg.971.
- L-Rhamnulose 1-phosphate ⇌ L-Lactaldehyde + Glycerone-phosphate in the c0lr. L-Rhamnulose-1-phosphate lactaldehyde-lyase (EC 4.1.2.19), encoded by fig|6666666.1104740.peg.1553.
- D-Glyceraldehyde + ATP ⇌ Glyceraldehyde3-phosphate + ADP + H+ in the c0lr. ATP:D-glyceraldehyde 3-phosphotransferase (EC 2.7.1.28), encoded by fig|6666666.1104740.peg.2130 or fig|6666666.1104740.peg.718 or fig|6666666.1104740.peg.1442.
- D-mannose-6-phosphate ⇌ D-Mannose1-phosphate in the c0lr. D-Mannose 6-phosphate 1,6-phosphomutase (EC 5.4.2.8), encoded by fig|6666666.1104740.peg.2071.

Genes: fig|6666666.1104744.peg.797, fig|6666666.1104744.peg.1149, fig|6666666.1104744.peg.1757, fig|6666666.1104744.peg.440, fig|6666666.1104744.peg.2822, fig|6666666.1104744.peg.3166, fig|6666666.1104740.peg.2130, fig|6666666.1104740.peg.718, fig|6666666.1104740.peg.1442, fig|6666666.1104740.peg.1695, fig|6666666.1104740.peg.1929, fig|6666666.1104740.peg.2191, fig|6666666.1104740.peg.971, fig|6666666.1104740.peg.1553, fig|6666666.1104740.peg.2071

Subsystem: Fructose and mannose metabolism